Porphyrin and chlorophyll metabolism in Gardnerella vaginalis
Subsystem of 2702.511 (emmamglass/bacterialvaginosis_interactions), a genome-scale metabolic model of Gardnerella vaginalis. It holds 8 reactions and 9 genes.
The model file names no subsystems; reactions are grouped by the subsystem or pathway that their identifiers have in BiGG, VMH, KEGG or MetaCyc, so a group may be only a fragment of its pathway.
Gene identifiers with a prefix, such as fpra:CG447_11805, appear to be sequence matches in KEGG and can belong to other species.

reaction | equation | compartment | EC | gene rule | PMID
S-Adenosyl-L-Methionine:Cobalt-Precorrin-5B (C1)-Methyltransferase | Cobalt-precorrin 5B + S-Adenosyl-L-methionine <=> Cobalt-precorrin 6 + S-Adenosyl-homocysteine + H+ | cytosol | 2.1.1.195 | fpra:CG447_11805 or pth:PTH_0951 | -
adenosylcobyric acid synthase (glutamine-hydrolysing) | Adenosyl cobyrinate diamide + 4 H2O + 4 ATP + 4 L-Glutamine <=> Adenosylcobyric acid + 4 ADP + 4 Phosphate + 4 L-Glutamate + 4 H+ | cytosol | 6.3.5.10 | dor:Desor_2793 | -
CobT | Dimethylbenzimidazole + Nicotinate ribonucleotide <=> alpha-Ribazole 5'-phosphate + H+ + Niacin | cytosol | 2.4.2.21 | bpsa:BBU_1201 | -
Anaerobic Cobalt Chelatase | Co2+ + Sirohydrochlorin <=> Cobalt-precorrin 2 + 2 H+ | cytosol | 4.99.1.3 | kal:KALB_1452 | -
(S)-4-Amino-5-oxopentanoate 4,5-aminomutase | L-Glutamate1-semialdehyde <=> 5-Aminolevulinate | cytosol | 5.4.3.8 | ckp:ckrop_1905 | -
Coproporphyrinogen-Iii:S-Adenosyl-L-Methionine Oxidoreductase(Decarboxylating) | CoproporphyrinogenIII + 2 S-Adenosyl-L-methionine <=> ProtoporphyrinogenIX + 2 5'-Deoxyadenosine + 2 CO2 + 2 L-Methionine | cytosol | 1.3.98.3, 1.3.99.22 | dfo:Dform_00671 | -
Protoporphyrinogen Oxidase | 3 O2 + ProtoporphyrinogenIX <=> 3 H2O2 + Protoporphyrin | cytosol | 1.3.3.4 | - | -
Magnesium-protoporphyrin IX chelatase | Mg + Protoporphyrin + H2O + ATP <=> Mg-protoporphyrin IX + ADP + Phosphate + 3 H+ | cytosol | 6.6.1.1 | ssan:NX02_18490 or mka:MK0192 | -

Genes: ssan:NX02_18490, mka:MK0192, fpra:CG447_11805, pth:PTH_0951, dor:Desor_2793, bpsa:BBU_1201, kal:KALB_1452, ckp:ckrop_1905, dfo:Dform_00671